One subsystem of Lactobacillus reuteri strain 480_44 (Tjmoutinho/Lactobacillus), a genome-scale metabolic model of Limosilactobacillus reuteri: 91 reactions and 60 genes.
The model file names no subsystems; reactions are grouped by the subsystem or pathway that their identifiers have in BiGG, VMH, KEGG or MetaCyc, so a group may be only a fragment of its pathway.

1. Urea transport via facilitate diffusion
   Urea [extracellular] <-> Urea [cytosol]
   Genes: 1598_._259_._peg_._1851

2. hydrogenase (ubiquinone-8: 2 protons), EC 1.18.99.1
   2 H+ [cytosol] + H2 [cytosol] + Ubiquinone-8 [cytosol] -> 2 H+ [extracellular] + Ubiquinol-8 [cytosol]
   Genes: 1598_._259_._peg_._150

3. L-methionine R-oxide transport via ABC system
   H2O [cytosol] + ATP [cytosol] + L-methionine R-oxide [extracellular] -> ADP [cytosol] + Phosphate [cytosol] + H+ [cytosol] + L-methionine R-oxide [cytosol]
   Genes: (1598_._259_._peg_._1945 or 1598_._259_._peg_._456 or 1598_._259_._peg_._870) and 1598_._259_._peg_._872

4. Lead (Pb+2) ABC transporter
   H2O [cytosol] + ATP [cytosol] + Pb [cytosol] -> ADP [cytosol] + Phosphate [cytosol] + H+ [cytosol] + Pb [extracellular]
   Genes: 1598_._259_._peg_._65 or 1598_._259_._peg_._886

5. glycine transport in/out via proton symport, EC 2.A.3.1.-
   Glycine [extracellular] + H+ [extracellular] <-> Glycine [cytosol] + H+ [cytosol]
   Genes: 1598_._259_._peg_._1180 or 1598_._259_._peg_._2232

6. salicin transport via PEP:Pyr PTS
   Phosphoenolpyruvate [cytosol] + Salicin [extracellular] <-> Pyruvate [cytosol] + Salicin-6P [cytosol]
   Genes: 1598_._259_._peg_._102 or 1598_._259_._peg_._236

7. D-glucosamine transport via PEP:Pyr PTS
   Phosphoenolpyruvate [cytosol] + GLUM [extracellular] <-> Pyruvate [cytosol] + D-Glucosamine phosphate [cytosol]
   Genes: 1598_._259_._peg_._102 or 1598_._259_._peg_._236

8. D-fructose transport via PEP:Pyr PTS
   Phosphoenolpyruvate [cytosol] + D-Fructose [extracellular] <-> Pyruvate [cytosol] + D-fructose-1-phosphate [cytosol]
   Genes: 1598_._259_._peg_._102 or 1598_._259_._peg_._236

9. mannitol transport via PEP:Pyr PTS
   Phosphoenolpyruvate [cytosol] + D-Mannitol [extracellular] <-> Pyruvate [cytosol] + D-mannitol-1-phosphate [cytosol]
   Genes: 1598_._259_._peg_._102 or 1598_._259_._peg_._236

10. maltose transport via PEP:Pyr PTS
   Phosphoenolpyruvate [cytosol] + Maltose [extracellular] <-> Pyruvate [cytosol] + maltose-6-phosphate [cytosol]
   Genes: 1598_._259_._peg_._102 or 1598_._259_._peg_._236

11. sucrose transport via PEP:Pyr PTS
   Phosphoenolpyruvate [cytosol] + Sucrose [extracellular] <-> Pyruvate [cytosol] + 6-Phosphosucrose [cytosol]
   Genes: 1598_._259_._peg_._102 or 1598_._259_._peg_._236

12. Galactitol transport via PEP:Pyr PTS
   Phosphoenolpyruvate [cytosol] + Dulcose [extracellular] <-> Pyruvate [cytosol] + Galactitol 1-phosphate [cytosol]
   Genes: (1598_._259_._peg_._102 or 1598_._259_._peg_._236) and 1598_._259_._peg_._1024

13. N-Acetyl-D-glucosamine transport via PEP:Pyr PTS
   Phosphoenolpyruvate [cytosol] + N-Acetyl-D-glucosamine [extracellular] <-> Pyruvate [cytosol] + N-Acetyl-D-glucosamine 6-phosphate [cytosol]
   Genes: 1598_._259_._peg_._102 or 1598_._259_._peg_._236

14. arbutin transport via PEP:Pyr PTS
   Phosphoenolpyruvate [cytosol] + Ursin [extracellular] <-> Pyruvate [cytosol] + Arbutin-6P [cytosol]
   Genes: 1598_._259_._peg_._102 or 1598_._259_._peg_._236

15. D-sorbitol transport via PEP:Pyr PTS
   Phosphoenolpyruvate [cytosol] + Sorbitol [extracellular] <-> Pyruvate [cytosol] + Sorbitol 6-phosphate [cytosol]
   Genes: 1598_._259_._peg_._102 or 1598_._259_._peg_._236

16. D-mannose transport via PEP:Pyr PTS
   Phosphoenolpyruvate [cytosol] + D-Mannose [extracellular] <-> Pyruvate [cytosol] + D-mannose-6-phosphate [cytosol]
   Genes: 1598_._259_._peg_._102 or 1598_._259_._peg_._236

17. D-glucose transport via PEP:Pyr PTS
   D-Glucose [extracellular] + Phosphoenolpyruvate [cytosol] <-> Pyruvate [cytosol] + D-glucose-6-phosphate [cytosol]
   Genes: 1598_._259_._peg_._102 or 1598_._259_._peg_._236

18. trehalose transport via PEP:Pyr PTS
   Phosphoenolpyruvate [cytosol] + TRHL [extracellular] <-> Pyruvate [cytosol] + Trehalose 6-phosphate [cytosol]
   Genes: 1598_._259_._peg_._102 or 1598_._259_._peg_._236

19. cellobiose transport via PEP:Pyr PTS
   Phosphoenolpyruvate [cytosol] + CELB [extracellular] <-> Pyruvate [cytosol] + cellobiose 6-phoshate [cytosol]
   Genes: 1598_._259_._peg_._1608

20. Cadmium-translocating P-type ATPase, EC 3.6.3.3, 3.6.3.46, 3.A.3.-.-
   H2O [cytosol] + ATP [cytosol] + Cd2+ [cytosol] -> ADP [cytosol] + Phosphate [cytosol] + H+ [cytosol] + Cd2+ [extracellular]
   Genes: 1598_._259_._peg_._65 or 1598_._259_._peg_._886

21. H2Ot5
   H2O [cytosol] -> H2O [extracellular]

22. Na+/glutamate symport
   L-Glutamate [extracellular] + Na+ [extracellular] <-> L-Glutamate [cytosol] + Na+ [cytosol]
   Genes: 1598_._259_._peg_._984

23. 4-aminobutyrate/glutamate antiport
   L-Glutamate [extracellular] + GABA [cytosol] <-> L-Glutamate [cytosol] + GABA [extracellular]
   Genes: 1598_._259_._peg_._142 or 1598_._259_._peg_._144

24. glycerol-3-phosphate transport in via proton symport
   H+ [extracellular] + Glycerol-3-phosphate [extracellular] <-> H+ [cytosol] + Glycerol-3-phosphate [cytosol]
   Genes: 1598_._259_._peg_._2014

25. L-arabinose transport via proton symport
   H+ [extracellular] + L-Arabinose [extracellular] <-> H+ [cytosol] + L-Arabinose [cytosol]
   Genes: 1598_._259_._peg_._123

26. D-gluconate transport via proton symport, reversible
   H+ [extracellular] + GLCN [extracellular] <-> H+ [cytosol] + GLCN [cytosol]
   Genes: 1598_._259_._peg_._1603

27. Ammonia transport via diffusion
   NH3 [extracellular] <-> NH3 [cytosol]
   Genes: 1598_._259_._peg_._1210 or 1598_._259_._peg_._1850

28. arginine/ornithine antiporter
   L-Arginine [extracellular] + Ornithine [cytosol] <-> L-Arginine [cytosol] + Ornithine [extracellular]
   Genes: 1598_._259_._peg_._1159 or 1598_._259_._peg_._1887 or 1598_._259_._peg_._558 or 1598_._259_._peg_._91 or 1598_._259_._peg_._92

29. iron (II) transport via ABC system
   H2O [cytosol] + ATP [cytosol] + Fe2+ [extracellular] -> ADP [cytosol] + Phosphate [cytosol] + H+ [cytosol] + Fe2+ [cytosol]
   Genes: 1598_._259_._peg_._2154 or 1598_._259_._peg_._2155

30. phosphate-transporting ATPase, EC 3.6.3.27, 3.A.1.7.-, 7.3.2.1
   H2O [cytosol] + ATP [cytosol] + Phosphate [extracellular] <-> ADP [cytosol] + 2 Phosphate [cytosol] + H+ [cytosol]
   Genes: 1598_._259_._peg_._1864 and 1598_._259_._peg_._1865 and 1598_._259_._peg_._1866 and 1598_._259_._peg_._1867

31. nonpolar-amino-acid-transporting ATPase, EC 3.6.3.22
   H2O [cytosol] + ATP [cytosol] + L-Methionine [extracellular] -> ADP [cytosol] + Phosphate [cytosol] + L-Methionine [cytosol] + H+ [cytosol]
   Genes: (1598_._259_._peg_._1945 or 1598_._259_._peg_._456 or 1598_._259_._peg_._870) and 1598_._259_._peg_._872

32. cytochrome oxidase bo3 (ubiquinol-8: 2.5 protons)
   0.5 O2 [cytosol] + 2.5 H+ [cytosol] + Ubiquinol-8 [cytosol] -> H2O [cytosol] + 2.5 H+ [extracellular] + Ubiquinone-8 [cytosol]
   Genes: 1598_._259_._peg_._150 and 1598_._259_._peg_._151

33. zinc transport via ABC system, EC 3.A.1.15.-, 7.2.2.s
   H2O [cytosol] + ATP [cytosol] + Zn2+ [extracellular] -> ADP [cytosol] + Phosphate [cytosol] + Zn2+ [cytosol] + H+ [cytosol]
   Genes: 1598_._259_._peg_._1140

34. D-serine transport via proton symport, EC 2.A.3.1.-
   H+ [extracellular] + D-Serine [extracellular] <-> H+ [cytosol] + D-Serine [cytosol]
   Genes: 1598_._259_._peg_._1180 or 1598_._259_._peg_._2232

35. SERt2, EC 2.A.42.-.-
   L-Serine [extracellular] + H+ [extracellular] <-> L-Serine [cytosol] + H+ [cytosol]
   Genes: 1598_._259_._peg_._1180 or 1598_._259_._peg_._2232

36. D-xylose transport in via proton symport
   H+ [extracellular] + Xylose [extracellular] <-> H+ [cytosol] + Xylose [cytosol]
   Genes: 1598_._259_._peg_._123

37. D-methionine transport via ABC system, EC 7.4.2.j
   H2O [cytosol] + ATP [cytosol] + D-Methionine [extracellular] -> ADP [cytosol] + Phosphate [cytosol] + H+ [cytosol] + D-Methionine [cytosol]
   Genes: (1598_._259_._peg_._1945 or 1598_._259_._peg_._456 or 1598_._259_._peg_._870) and 1598_._259_._peg_._872

38. Xanthine ion-coupled transport, EC 2.A.40.-.-
   H+ [extracellular] + XAN [extracellular] <-> H+ [cytosol] + XAN [cytosol]
   Genes: 1598_._259_._peg_._556

39. allantoin transport in via proton symport
   H+ [extracellular] + Allantoin [extracellular] <-> H+ [cytosol] + Allantoin [cytosol]
   Genes: 1598_._259_._peg_._5

40. riboflavin transport in via proton symport
   H+ [extracellular] + Riboflavin [extracellular] <-> H+ [cytosol] + Riboflavin [cytosol]
   Genes: 1598_._259_._peg_._1566

41. D-alanine transport via proton symport, EC 2.A.3.1.-
   H+ [extracellular] + D-Alanine [extracellular] <-> H+ [cytosol] + D-Alanine [cytosol]
   Genes: (1598_._259_._peg_._1180 or 1598_._259_._peg_._2232) or (1598_._259_._peg_._1180 or 1598_._259_._peg_._2232)

42. D-galactose transport in via proton symport
   H+ [extracellular] + Galactose [extracellular] <-> H+ [cytosol] + Galactose [cytosol]
   Genes: 1598_._259_._peg_._123 or 1598_._259_._peg_._39

43. cytosine transport in via proton symport
   H+ [extracellular] + Cytosine [extracellular] <-> H+ [cytosol] + Cytosine [cytosol]
   Genes: 1598_._259_._peg_._909 or 1598_._259_._peg_._5

44. Na+/malate symporter
   L-Malate [extracellular] + Na+ [extracellular] <-> L-Malate [cytosol] + Na+ [cytosol]
   Genes: 1598_._259_._peg_._1629

45. Maltose permease MAL31, EC 2.A.56.-.-
   H+ [extracellular] + L-Malate [extracellular] <-> H+ [cytosol] + L-Malate [cytosol]
   Genes: 1598_._259_._peg_._1629

46. Thiamine transporter
   H+ [extracellular] + Thiamin [extracellular] <-> H+ [cytosol] + Thiamin [cytosol]
   Genes: 1598_._259_._peg_._5

47. L-lysine reversible transport via proton symport
   L-Lysine [extracellular] + H+ [extracellular] <-> L-Lysine [cytosol] + H+ [cytosol]
   Genes: 1598_._259_._peg_._925

48. ATP phosphohydrolase (ferric-ion-transporting), EC 3.6.3.30, 7.2.2.e
   H2O [cytosol] + ATP [cytosol] + fe3 [extracellular] -> ADP [cytosol] + Phosphate [cytosol] + H+ [cytosol] + fe3 [cytosol]

49. Proton sodium antiport
   H+ [cytosol] + Na+ [extracellular] <-> H+ [extracellular] + Na+ [cytosol]
   Genes: 1598_._259_._peg_._860 or 1598_._259_._peg_._1112 or (1598_._259_._peg_._1112 and 1598_._259_._peg_._901)

50. Nitrate reductase (Menaquinol-8)
   2 H+ [cytosol] + Nitrate [cytosol] + Menaquinol 8 [cytosol] <-> H2O [cytosol] + 2 H+ [extracellular] + Nitrite [cytosol] + Menaquinone 8 [cytosol]
   Genes: 1598_._259_._peg_._391 and 1598_._259_._peg_._392 and 1598_._259_._peg_._393 and 1598_._259_._peg_._394

51. manganese transport in via proton symport, EC 2.A.55.-.-
   Mn2+ [extracellular] + H+ [extracellular] -> Mn2+ [cytosol] + H+ [cytosol]
   Genes: 1598_._259_._peg_._1717 or 1598_._259_._peg_._1878

52. cobalt transport in/out via permease (no H+)
   Co2+ [cytosol] <-> Co2+ [extracellular]
   Genes: 1598_._259_._peg_._554

53. Nitrate reductase (Ubiquinol-8), EC 1.7.99.4
   2 H+ [cytosol] + Nitrate [cytosol] + Ubiquinol-8 [cytosol] -> H2O [cytosol] + 2 H+ [extracellular] + Nitrite [cytosol] + Ubiquinone-8 [cytosol]
   Genes: 1598_._259_._peg_._391 and 1598_._259_._peg_._392 and 1598_._259_._peg_._393 and 1598_._259_._peg_._394

54. L-methionine S-oxide transport via ABC system
   H2O [cytosol] + ATP [cytosol] + L-Methionine S-oxide [extracellular] -> ADP [cytosol] + Phosphate [cytosol] + H+ [cytosol] + L-Methionine S-oxide [cytosol]
   Genes: (1598_._259_._peg_._1945 or 1598_._259_._peg_._456 or 1598_._259_._peg_._870) and 1598_._259_._peg_._872

55. chlorideion transport out via diffusion
   Cl- [cytosol] <-> Cl- [extracellular]
   Genes: 1598_._259_._peg_._1986

56. Transport of a-ketoglutarate, extracellular, EC 2.A.1.6.-
   2-Oxoglutarate [extracellular] + H+ [extracellular] <-> 2-Oxoglutarate [cytosol] + H+ [cytosol]
   Genes: 1598_._259_._peg_._1629

57. Mercury (Hg+2) ABC transporter
   H2O [cytosol] + ATP [cytosol] + Hg2+ [cytosol] -> ADP [cytosol] + Phosphate [cytosol] + H+ [cytosol] + Hg2+ [extracellular]
   Genes: 1598_._259_._peg_._65 or 1598_._259_._peg_._886

58. cytochrome oxidase bd (menaquinol-8: 2 protons)
   0.5 O2 [cytosol] + 2 H+ [cytosol] + Menaquinol 8 [cytosol] -> H2O [cytosol] + 2 H+ [extracellular] + Menaquinone 8 [cytosol]
   Genes: 1598_._259_._peg_._150 or 1598_._259_._peg_._151

59. Hypoxanthine ion-coupled transport
   H+ [extracellular] + HYXN [extracellular] <-> H+ [cytosol] + HYXN [cytosol]
   Genes: 1598_._259_._peg_._140

60. Biotin ABC transporter
   H2O [cytosol] + ATP [cytosol] + BIOT [extracellular] -> ADP [cytosol] + Phosphate [cytosol] + H+ [cytosol] + BIOT [cytosol]
   Genes: 1598_._259_._peg_._2113

61. O2 transport via diffusion
   O2 [extracellular] <-> O2 [cytosol]

62. Uracil permease, EC 2.A.40.-.-
   H+ [extracellular] + Uracil [extracellular] <-> H+ [cytosol] + Uracil [cytosol]
   Genes: 1598_._259_._peg_._5 or 1598_._259_._peg_._105

63. ATP phosphohydrolase (polar-amino-acid-importing), EC 3.6.3.21, 7.4.2.1
   H2O [cytosol] + ATP [cytosol] + L-Glutamine [extracellular] -> ADP [cytosol] + Phosphate [cytosol] + L-Glutamine [cytosol] + H+ [cytosol]
   Genes: 1598_._259_._peg_._1120

64. Potassium uptake, EC 1.A.1.-.-
   K+ [extracellular] <-> K+ [cytosol]
   Genes: 1598_._259_._peg_._191

65. thiamine transport via ABC system, EC 7.6.2.p
   H2O [cytosol] + ATP [cytosol] + Thiamin [extracellular] -> ADP [cytosol] + Phosphate [cytosol] + H+ [cytosol] + Thiamin [cytosol]
   Genes: 1598_._259_._peg_._1109 and 1598_._259_._peg_._1110

66. CO2 transporter via diffusion
   CO2 [extracellular] <-> CO2 [cytosol]

67. calcium transport in/out via proton antiporter, EC 2.A.19.-.-
   Ca2+ [extracellular] + H+ [cytosol] -> Ca2+ [cytosol] + H+ [extracellular]

68. Octadecanoate transport via proton symport
   H+ [extracellular] + ocdca [extracellular] -> H+ [cytosol] + ocdca [cytosol]

69. L-tryptophan transport in via proton symport, EC 2.A.3.1.-
   L-Tryptophan [extracellular] + H+ [extracellular] -> L-Tryptophan [cytosol] + H+ [cytosol]

70. NADH dehydrogenase (demethylmenaquinone-8 & 2.8 protons), EC 1.6.5.3
   NAD [cytosol] + 2.8 H+ [extracellular] + 2-Demethylmenaquinol 8 [cytosol] -> NADH [cytosol] + 3.8 H+ [cytosol] + 2-Demethylmenaquinone 8 [cytosol]

71. spermidine transport via ABC system, EC 3.6.3.31
   H2O [cytosol] + ATP [cytosol] + Spermidine [extracellular] -> ADP [cytosol] + Phosphate [cytosol] + H+ [cytosol] + Spermidine [cytosol]

72. CoA transporter
   CoA [extracellular] -> CoA [cytosol]

73. TYRt6, EC 2.A.3.1.-
   H+ [extracellular] + L-Tyrosine [extracellular] -> H+ [cytosol] + L-Tyrosine [cytosol]

74. S-Adenosyl-L-homocysteine transporter
   S-Ribosylhomocysteine [extracellular] -> S-Ribosylhomocysteine [cytosol]

75. NADP transporter
   NADP [extracellular] -> NADP [cytosol]

76. Dephospho-CoA transporter
   2 H+ [extracellular] + Dephospho-CoA [extracellular] -> 2 H+ [cytosol] + Dephospho-CoA [cytosol]

77. Guanosine ion-coupled transport
   H+ [extracellular] + Guanosine [extracellular] -> H+ [cytosol] + Guanosine [cytosol]

78. Heme transport via ABC system
   H2O [cytosol] + ATP [cytosol] + Heme [extracellular] -> ADP [cytosol] + Phosphate [cytosol] + Heme [cytosol] + H+ [cytosol]

79. Branched chain amino acid:H+ symporter (Isoleucine)
   H+ [extracellular] + L-Isoleucine [extracellular] -> H+ [cytosol] + L-Isoleucine [cytosol]

80. Branched chain amino acid:H+ symporter (Leucine)
   H+ [extracellular] + L-Leucine [extracellular] -> H+ [cytosol] + L-Leucine [cytosol]

81. sulfate transport in via proton symport, EC 2.A.53.-.-
   Sulfate [extracellular] + H+ [extracellular] -> Sulfate [cytosol] + H+ [cytosol]

82. L-valine transport in via proton symport
   H+ [extracellular] + L-Valine [extracellular] -> H+ [cytosol] + L-Valine [cytosol]

83. 4-Hydroxybenzoate transport via proton symport
   H+ [extracellular] + 4-Hydroxybenzoate [extracellular] -> H+ [cytosol] + 4-Hydroxybenzoate [cytosol]

84. folate transport via proton simport
   H+ [extracellular] + Folate [extracellular] -> H+ [cytosol] + Folate [cytosol]

85. HISt2
   H+ [extracellular] + L-Histidine [extracellular] -> H+ [cytosol] + L-Histidine [cytosol]

86. Menaquinone transport
   Menaquinone 7 [extracellular] -> Menaquinone 7 [cytosol]

87. PHEt6, EC 2.A.3.1.-
   L-Phenylalanine [extracellular] + H+ [extracellular] -> L-Phenylalanine [cytosol] + H+ [cytosol]

88. Copper transport via ABC system
   H2O [cytosol] + ATP [cytosol] + Cu2+ [extracellular] -> ADP [cytosol] + Phosphate [cytosol] + Cu2+ [cytosol] + H+ [cytosol]
   Genes: 1598_._259_._peg_._65 or 1598_._259_._peg_._886

89. Copper-transporting ATPase, EC 3.6.3.-, 3.6.3.4, 3.A.3.-.-
   H2O [cytosol] + ATP [cytosol] + Cu2+ [cytosol] -> ADP [cytosol] + Phosphate [cytosol] + Cu2+ [extracellular] + H+ [cytosol]
   Genes: 1598_._259_._peg_._65 or 1598_._259_._peg_._886

90. Mg2+-importing ATPase, EC 3.6.3.2, 7.2.2.m
   H2O [cytosol] + ATP [cytosol] + Mg [extracellular] -> ADP [cytosol] + Phosphate [cytosol] + H+ [cytosol] + Mg [cytosol]

91. magnesium transport in/out via permease (no H+), EC 1.A.35.-.-
   Mg [cytosol] <-> Mg [extracellular]
   Genes: 1598_._259_._peg_._554

Subsystem: Transport